D-galactose degradation I (Leloir pathway) in an organism or community that the file does not name
Subsystem of C_symbiosum (DriesClose/Validation-PaRMMoSaHN), a genome-scale metabolic model of an organism or community that the file does not name. It holds 14 reactions and 5 genes.

1. UDPglucose 4-epimerase (rxn00214_c0), EC 5.1.3.2
   UDP-glucose <-> UDP-galactose  (cytosol)
   Genes: NOEMGP_01170
   MetaNetX MNXR105057

2. UDPglucose:alpha-D-galactose-1-phosphate uridylyltransferase (rxn00701_c0), EC 2.7.7.12
   UDP-glucose + D-Galactose 1-phosphate <-> Glucose-1-phosphate + UDP-galactose  (cytosol)
   Genes: NOEMGP_19205
   MetaNetX MNXR105090

3. alpha-D-Glucose 1-phosphate 1,6-phosphomutase (rxn00704_c0), EC 5.4.2.2, 2.7.5.1
   Glucose-1-phosphate <-> D-glucose-6-phosphate  (cytosol)
   Genes: NOEMGP_11010
   KEGG R08639; MetaNetX MNXR102548

4. alpha-D-glucose 1,6-phosphomutase (rxn12204_c0), EC 5.4.2.2, 2.7.5.1
   Glucose-1-phosphate <-> beta-D-Glucose 6-phosphate  (cytosol)
   Genes: NOEMGP_11010

5. UDP-N-acetyl-D-glucosamine 4-epimerase (rxn00295_c0), EC 5.1.3.7
   UDP-N-acetylglucosamine <-> UDP-N-acetyl-D-galactosamine  (cytosol)
   Genes: NOEMGP_01170
   KEGG R00418; MetaNetX MNXR105027

6. D-Ribose 1,5-phosphomutase (rxn00778_c0), EC 5.4.2.7, 2.7.5.6
   Ribose 1-phosphate <-> ribose-5-phosphate  (cytosol)
   Genes: NOEMGP_05600 or NOEMGP_11010
   MetaNetX MNXR106810

7. D-glucose 1-epimerase (rxn01171_c0), EC 5.1.3.3
   D-Glucose <-> beta-D-Glucose  (cytosol)
   Genes: NOEMGP_01450

8. dTDPglucose 4-epimerase (rxn02138_c0), EC 5.1.3.2
   dTDPglucose <-> dTDP-galactose  (cytosol)
   Genes: NOEMGP_01170
   KEGG R02984; MetaNetX MNXR107867

9. alpha-D-Hexose 1-phosphate 1,6-phosphomutase (rxn02379_c0), EC 5.4.2.2, 2.7.5.1
   alpha-D-Hexose 1-phosphate <-> alpha-D-Hexose 6-phosphate  (cytosol)
   Genes: NOEMGP_11010
   KEGG R03319; MetaNetX MNXR108091

10. aldose-1-epimerase (rxn08582_c0), EC 5.1.3.3
   beta D-Galactose <-> Galactose  (cytosol)
   Genes: NOEMGP_01450
   MetaNetX MNXR99987

11. ATP:D-galactose 1-phosphotransferase (rxn00808_c0), EC 2.7.1.6
   ATP + Galactose -> H+ + ADP + D-Galactose 1-phosphate  (cytosol)
   KEGG R01092; MetaNetX MNXR99985

12. D-Ribose 1,5-phosphomutase (rxn15115_c0), EC 5.4.2.7, 2.7.5.6
   Ribose 1-phosphate <-> alpha-D-Ribose 5-phosphate  (cytosol)
   Genes: NOEMGP_05600 or NOEMGP_11010

13. ATP:D-galactose 1-phosphotransferase (rxn15120_c0), EC 2.7.1.6
   ATP + beta D-Galactose -> H+ + ADP + D-Galactose 1-phosphate  (cytosol)

14. ATP:D-galactose 1-phosphotransferase (rxn15121_c0), EC 2.7.1.6
   ATP + alpha-D-Galactose -> H+ + ADP + D-Galactose 1-phosphate  (cytosol)